# Metabolic pathways - Thermotoga maritima Tma200 (part 4 of 5)
KEGG pathway tmx01100
Organism: Thermotoga maritima Tma200 (Prokaryotes > Bacteria > Thermotogota > Thermotoga)
Genes are placed on KEGG's reference pathway by orthology. The organism may not use every step.

[Further reactions]
* Starch <=> D-Glucose 1-phosphate. Starch + Orthophosphate <=> Amylose + D-Glucose 1-phosphate (R02111, EC 2.4.1.1). Catalysed by glycogen phosphorylase: THMC_1193; 4-alpha-glucanotransferase: THMC_0372; pullulanase: THMC_1888.
* UDP-N-acetyl-alpha-D-glucosamine <=> UDP-N-acetyl-D-mannosamine (R00420, EC 5.1.3.14). Catalysed by UDP-N-acetylglucosamine 2-epimerase (non-hydrolysing): THMC_1056.
* Ubiquinone + NADH + H+ => Ubiquinol + NAD+. Ubiquinone + NADH + H+ + 4 H+ <=> Ubiquinol + NAD+ + 4 H+ (R11945, EC 7.1.1.2). Catalysed by NADH-quinone oxidoreductase subunit B: THMC_1240; NADH-quinone oxidoreductase subunit C: THMC_1241; NADH-quinone oxidoreductase subunit D: THMC_1242; NADH-quinone oxidoreductase subunit E: THMC_0008, THMC_0234; NADH-quinone oxidoreductase subunit F: THMC_0006, THMC_0235; NADH-quinone oxidoreductase subunit H: THMC_1239.
* D-Ribose 5-phosphate <=> 5-Phospho-alpha-D-ribose 1-diphosphate. ATP + D-Ribose 5-phosphate <=> AMP + 5-Phospho-alpha-D-ribose 1-diphosphate (R01049, EC 2.7.6.1). Catalysed by ribose-phosphate pyrophosphokinase: THMC_1669.
* ADP + Orthophosphate <=> ATP + H2O. ATP + H2O <=> ADP + Orthophosphate (R00086, EC 3.6.1.15). Catalysed by nucleoside-triphosphatase: THMC_0032.
* D-Ribose 5-phosphate + D-Glyceraldehyde 3-phosphate + L-Glutamine <=> Pyridoxal phosphate. D-Ribose 5-phosphate + D-Glyceraldehyde 3-phosphate + L-Glutamine <=> Pyridoxal phosphate + L-Glutamate + 3 H2O + Orthophosphate (R10089, EC 4.3.3.6). Catalysed by pyridoxal 5'-phosphate synthase pdxS subunit: THMC_0482; pyridoxal 5'-phosphate synthase pdxT subunit: THMC_0481.
* 2-Oxoadipate <=> Glutaryl-CoA. 2-Oxoadipate + CoA + NAD+ <=> Glutaryl-CoA + CO2 + NADH + H+ (R01933, EC 1.2.1.-). Catalysed by dihydrolipoyl dehydrogenase: THMC_0388.
* Malonyl-[acyl-carrier protein] + Hexadecanoyl-[acp] <=> 3-Oxostearoyl-[acp]. Hexadecanoyl-[acp] + Malonyl-[acyl-carrier protein] <=> 3-Oxostearoyl-[acp] + Acyl-carrier protein + CO2 (R07762, EC 2.3.1.179). Catalysed by 3-oxoacyl-[acyl-carrier-protein] synthase II: THMC_0821.
* 3-Oxostearoyl-[acp] <=> (3R)-3-Hydroxyoctadecanoyl-[acyl-carrier protein]. 3-Oxostearoyl-[acp] + NADPH + H+ <=> (3R)-3-Hydroxyoctadecanoyl-[acyl-carrier protein] + NADP+ (R07763, EC 1.1.1.100). Catalysed by 3-oxoacyl-[acyl-carrier protein] reductase: THMC_1194, THMC_1766.
* (3R)-3-Hydroxyoctadecanoyl-[acyl-carrier protein] <=> (2E)-Octadecenoyl-[acp]. (3R)-3-Hydroxyoctadecanoyl-[acyl-carrier protein] <=> (2E)-Octadecenoyl-[acp] + H2O (R07764, EC 2.3.1.-, 4.2.1.-). Catalysed by 3-hydroxyacyl-[acyl-carrier-protein] dehydratase: THMC_0820.
* (2E)-Octadecenoyl-[acp] <=> Octadecanoyl-[acyl-carrier protein]. (2E)-Octadecenoyl-[acp] + NADH + H+ <=> Octadecanoyl-[acyl-carrier protein] + NAD+ (R07765, EC 1.3.1.9). Catalysed by enoyl-[acyl-carrier protein] reductase II: THMC_0819.
* Retinol <=> Retinal. Retinol + NAD+ <=> Retinal + NADH + H+ (R02124, EC 1.1.1.1). Catalysed by alcohol dehydrogenase: THMC_0107, THMC_0942.
* CoA <=> Acyl-carrier protein. CoA + Apo-[acyl-carrier protein] <=> Adenosine 3',5'-bisphosphate + Acyl-carrier protein (R01625, EC 2.7.8.7). Catalysed by holo-[acyl-carrier protein] synthase: acpS (THMC_0707).
* Pantetheine 4'-phosphate <=> Dephospho-CoA. Dephospho-CoA + H2O <=> Pantetheine 4'-phosphate + AMP (R03036, EC 3.6.1.9). Catalysed by nucleoside triphosphate diphosphatase: THMC_0935.
* Propanoyl-CoA <=> Propanoyl phosphate. Propanoyl-CoA + Orthophosphate <=> Propanoyl phosphate + CoA (R00921, EC 2.3.1.8). Catalysed by phosphate acetyltransferase: THMC_1153; putative phosphotransacetylase: THMC_0383.
* Fumarate <=> L-Aspartate. L-Aspartate <=> Fumarate + Ammonia (R00490, EC 4.3.1.1). Catalysed by aspartate ammonia-lyase: THMC_0450.
* L-Glutamate <=> L-Glutamine. L-Glutamine + H2O <=> L-Glutamate + Ammonia (R00256, EC 3.5.1.2, 6.3.5.5). Catalysed by carbamoyl-phosphate synthase large subunit: carB; carbamoyl-phosphate synthase small subunit: THMC_0571; phosphoribosylformylglycinamidine synthase subunit PurQ / glutaminase: THMC_1270.
* L-Glutamate <=> D-Glutamate (R00260, EC 5.1.1.3). Catalysed by alanine/glutamate racemase: THMC_1295.
* 2-Oxoglutarate <=> L-Glutamate. 2 L-Glutamate + NADP+ <=> L-Glutamine + 2-Oxoglutarate + NADPH + H+ (R00114, EC 1.4.1.13). Catalysed by glutamate synthase (NADPH) small chain: THMC_1243, THMC_1681.
* 2-Oxoglutarate <=> L-Glutamate. L-Glutamate + NAD+ + H2O <=> 2-Oxoglutarate + Ammonia + NADH + H+ (R00243, EC 1.4.1.3). Catalysed by glutamate dehydrogenase (NAD(P)+): THMC_1037.
* (4R)-4-Hydroxy-2-oxoglutarate <=> L-erythro-4-Hydroxyglutamate. L-erythro-4-Hydroxyglutamate + 2-Oxoglutarate <=> (4R)-4-Hydroxy-2-oxoglutarate + L-Glutamate (R05052, EC 2.6.1.1). Catalysed by aspartate aminotransferase: THMC_1280, THMC_1740.
* L-Serine + Glyoxylate <=> Glycine + Hydroxypyruvate. L-Serine + Pyruvate <=> Hydroxypyruvate + L-Alanine (R00585, EC 2.6.1.51). Catalysed by serine---pyruvate transaminase: THMC_1429.
* Glycine <=> L-Threonine. L-Threonine <=> Glycine + Acetaldehyde (R00751, EC 4.1.2.48). Catalysed by threonine aldolase: THMC_1786.
* Ammonia <=> Hydroxylamine. Ammonia + NAD+ + H2O <=> Hydroxylamine + NADH + H+ (R00143, EC 1.7.99.1). Catalysed by hydroxylamine reductase: THMC_1197.
* Acetyl phosphate <=> Acetate. Acetyl phosphate + H2O <=> Acetate + Orthophosphate (R00317, EC 3.6.1.7). Catalysed by acylphosphatase: THMC_1599.
* Pyruvate <=> (S)-Lactate. (S)-Lactate + NAD+ <=> Pyruvate + NADH + H+ (R00703, EC 1.1.1.27). Catalysed by L-lactate dehydrogenase: THMC_1917.
* L-Cysteate <=> 3-Sulfopyruvate. L-Cysteate + 2-Oxoglutarate <=> 3-Sulfopyruvate + L-Glutamate (R02433, EC 2.6.1.1). Catalysed by aspartate aminotransferase: THMC_1280, THMC_1740.
* D-Alanine <=> D-Alanyl-D-alanine. ATP + 2 D-Alanine <=> ADP + Orthophosphate + D-Alanyl-D-alanine (R01150, EC 6.3.2.4). Catalysed by D-alanine-D-alanine ligase: THMC_0266.
* D-Cysteine <=> Pyruvate. D-Cysteine + H2O <=> Hydrogen sulfide + Ammonia + Pyruvate (R01874, EC 4.4.1.15). Catalysed by D-cysteine desulfhydrase: THMC_0232.
* 3-Sulfinylpyruvate <=> 3-Sulfino-L-alanine. 3-Sulfino-L-alanine + 2-Oxoglutarate <=> 3-Sulfinylpyruvate + L-Glutamate (R02619, EC 2.6.1.1). Catalysed by aspartate aminotransferase: THMC_1280, THMC_1740.
* L-Cysteine + [Enzyme]-cysteine <=> [Enzyme]-S-sulfanylcysteine. [Enzyme]-cysteine + L-Cysteine <=> [Enzyme]-S-sulfanylcysteine + L-Alanine (R07460, EC 2.8.1.7). Catalysed by cysteine desulfurase: THMC_1734.
* Mercaptopyruvate <=> L-Cysteine. L-Cysteine + 2-Oxoglutarate <=> Mercaptopyruvate + Glutamate (R00896, EC 2.6.1.1). Catalysed by aspartate aminotransferase: THMC_1280, THMC_1740.
* Phosphoenolpyruvate <=> Pyruvate. Nucleoside triphosphate + Pyruvate <=> NDP + Phosphoenolpyruvate (R02320, EC 2.7.1.40). Catalysed by pyruvate kinase: THMC_0215.
* Oxaloacetate <=> Pyruvate. Oxaloacetate + 2 Sodium cation <=> Pyruvate + CO2 + 2 Sodium cation (R12212, EC 7.2.4.2). Catalysed by oxaloacetate decarboxylase (Na+ extruding) subunit alpha: THMC_0124; carboxybiotin decarboxylase: THMC_0902.
* 2-Oxoglutarate <=> Succinyl-CoA. 2-Oxoglutarate + CoA + NAD+ <=> Succinyl-CoA + CO2 + NADH + H+ (R08549, EC 1.2.1.105). Catalysed by dihydrolipoyl dehydrogenase: THMC_0388.
* D-Glutamate <=> D-Glutamine. D-Glutamine + H2O <=> D-Glutamate + Ammonia (R01579, EC 3.5.1.2). Catalysed by phosphoribosylformylglycinamidine synthase subunit PurQ / glutaminase: THMC_1270.
* 5'-Methylthioadenosine <=> 5'-S-Methyl-5'-thioinosine. 5'-Methylthioadenosine + H2O <=> 5'-S-Methyl-5'-thioinosine + Ammonia (R09660, EC 3.5.4.31). Catalysed by 5-methylthioadenosine/S-adenosylhomocysteine deaminase: THMC_0958.
* 2-Phenylacetamide <=> Phenylacetic acid. 2-Phenylacetamide + H2O <=> Phenylacetic acid + Ammonia (R02540, EC 3.5.1.4). Catalysed by amidase: THMC_0115.
* Mandelonitrile <=> Prunasin. Prunasin + H2O <=> Mandelonitrile + D-Glucose (R02558, EC 3.2.1.21). Catalysed by beta-glucosidase: THMC_0021, THMC_0072; beta-glucosidase: THMC_1897.
* Prunasin <=> Amygdalin. Prunasin + D-Glucose <=> Amygdalin + H2O (R02985, EC 3.2.1.21). Catalysed by beta-glucosidase: THMC_0021, THMC_0072; beta-glucosidase: THMC_1897.
* Quercetin <=> Isoquercitrin. Isoquercitrin + H2O <=> Quercetin + beta-D-Glucose (R13065, EC 3.2.1.21). Catalysed by beta-glucosidase: THMC_0021, THMC_0072; beta-glucosidase: THMC_1897.
* Glycerone phosphate <=> Methylglyoxal. Glycerone phosphate <=> Methylglyoxal + Orthophosphate (R01016, EC 4.2.3.3). Catalysed by methylglyoxal synthase: THMC_1210.
* D-Fructose 6-phosphate <=> D-Fructose 1,6-bisphosphate. Diphosphate + D-Fructose 6-phosphate <=> Orthophosphate + D-Fructose 1,6-bisphosphate (R00764, EC 2.7.1.90). Catalysed by ATP-dependent phosphofructokinase / diphosphate-dependent phosphofructokinase: THMC_0296.
* D-Ribulose 5-phosphate <=> D-Ribulose. ATP + D-Ribulose <=> ADP + D-Ribulose 5-phosphate (R01526, EC 2.7.1.16). Catalysed by ribulokinase: THMC_0291.
* GTP <=> GMP. GTP + H2O <=> GMP + Diphosphate (R00426, EC 3.6.1.9). Catalysed by nucleoside triphosphate diphosphatase: THMC_0935.
* GTP <=> Guanosine 3'-diphosphate 5'-triphosphate. ATP + GTP <=> AMP + Guanosine 3'-diphosphate 5'-triphosphate (R00429, EC 2.7.6.5). Catalysed by GTP diphosphokinase / guanosine-3',5'-bis(diphosphate) 3'-diphosphatase: THMC_0747.
* Guanosine 3',5'-bis(diphosphate) <=> GDP. Guanosine 3',5'-bis(diphosphate) + H2O <=> GDP + Diphosphate (R00336, EC 3.1.7.2). Catalysed by GTP diphosphokinase / guanosine-3',5'-bis(diphosphate) 3'-diphosphatase: THMC_0747.
* GDP <=> GTP. GTP + Pyruvate <=> GDP + Phosphoenolpyruvate (R00430, EC 2.7.1.40). Catalysed by pyruvate kinase: THMC_0215.
* Guanine <=> GMP. GMP + Diphosphate <=> Guanine + 5-Phospho-alpha-D-ribose 1-diphosphate (R01229, EC 2.4.2.8). Catalysed by hypoxanthine phosphoribosyltransferase: THMC_0213.
* Xanthine <=> Xanthosine 5'-phosphate. Xanthosine 5'-phosphate + Diphosphate <=> Xanthine + 5-Phospho-alpha-D-ribose 1-diphosphate (R02142, EC 2.4.2.8). Catalysed by hypoxanthine phosphoribosyltransferase: THMC_0213.
* Xanthosine 5'-phosphate <=> Xanthosine. Xanthosine 5'-phosphate + H2O <=> Xanthosine + Orthophosphate (R02719, EC 3.1.3.5). Catalysed by 5'/3'-nucleotidase: THMC_1703; 5'-nucleotidase / UDP-sugar diphosphatase: THMC_1928.
* Xanthosine <=> Xanthine. Xanthosine + Orthophosphate <=> Xanthine + alpha-D-Ribose 1-phosphate (R02297, EC 2.4.2.1). Catalysed by purine-nucleoside phosphorylase: THMC_1636, THMC_1779.
* dGTP <=> dGMP. dGTP + H2O <=> dGMP + Diphosphate (R01855, EC 3.6.1.-). Catalysed by XTP/dITP diphosphohydrolase: THMC_0155.
* Deoxyguanosine <=> dGMP. dGMP + H2O <=> Deoxyguanosine + Orthophosphate (R01968, EC 3.1.3.5). Catalysed by 5'/3'-nucleotidase: THMC_1703; 5'-nucleotidase / UDP-sugar diphosphatase: THMC_1928.
* Deoxyguanosine <=> Guanine. Deoxyguanosine + Orthophosphate <=> Guanine + 2-Deoxy-D-ribose 1-phosphate (R01969, EC 2.4.2.1). Catalysed by purine-nucleoside phosphorylase: THMC_1636, THMC_1779.
* GTP <=> dGTP. GTP + Formate <=> dGTP + CO2 + H2O (R11633, EC 1.1.98.6). Catalysed by ribonucleoside-triphosphate reductase (formate): THMC_0392.
* Dihydrofolate <=> Folate. Dihydrofolate + NAD+ <=> Folate + NADH + H+ (R02235, EC 1.5.1.3). Catalysed by dihydrofolate reductase: THMC_1682.
* Folate <=> Tetrahydrofolate. Tetrahydrofolate + 2 NAD+ <=> Folate + 2 NADH + 2 H+ (R00937, EC 1.5.1.3). Catalysed by dihydrofolate reductase: THMC_1682.
* Tetrahydrofolate <=> Folinic acid. Folinic acid + L-Glutamate <=> Tetrahydrofolate + N-Formyl-L-glutamate (R03189, EC 2.1.2.5). Catalysed by glutamate formiminotransferase / 5-formyltetrahydrofolate cyclo-ligase: THMC_0864.
* Folinic acid <=> 5,10-Methenyltetrahydrofolate. ATP + Folinic acid + H+ <=> ADP + Orthophosphate + 5,10-Methenyltetrahydrofolate (R02301, EC 6.3.3.2). Catalysed by glutamate formiminotransferase / 5-formyltetrahydrofolate cyclo-ligase: THMC_0864.
* 5,10-Methenyltetrahydrofolate <=> 5-Formiminotetrahydrofolate. 5-Formiminotetrahydrofolate + H+ <=> 5,10-Methenyltetrahydrofolate + Ammonia (R02302, EC 4.3.1.4). Catalysed by formiminotetrahydrofolate cyclodeaminase: THMC_1595.
* Tetrahydrofolate <=> 10-Formyltetrahydrofolate. L-Methionyl-tRNA + 10-Formyltetrahydrofolate <=> Tetrahydrofolate + N-Formylmethionyl-tRNA (R03940, EC 2.1.2.9). Catalysed by methionyl-tRNA formyltransferase: THMC_0541.
* Tetrahydrofolate <=> 5,10-Methenyltetrahydrofolate. 5'-Phosphoribosylglycinamide + 5,10-Methenyltetrahydrofolate + H2O <=> 5'-Phosphoribosyl-N-formylglycinamide + Tetrahydrofolate (R04326, EC 2.1.2.2). Catalysed by phosphoribosylglycinamide formyltransferase 1: THMC_1273.
* Folate <=> Tetrahydrofolate. Tetrahydrofolate + 2 NADP+ <=> Folate + 2 NADPH + 2 H+ (R00940, EC 1.5.1.3). Catalysed by dihydrofolate reductase: THMC_1682.
* Dihydrofolate <=> Folate. Dihydrofolate + NADP+ <=> Folate + NADPH + H+ (R02236, EC 1.5.1.3). Catalysed by dihydrofolate reductase: THMC_1682.
* L-Methionine <=> Methanethiol. O-Acetyl-L-homoserine + Methanethiol <=> L-Methionine + Acetate (R00651, EC 2.5.1.49). Catalysed by O-acetylhomoserine (thiol)-lyase: THMC_0904.
* Adenosine <=> Adenine. Adenosine + Orthophosphate <=> Adenine + alpha-D-Ribose 1-phosphate (R01561, EC 2.4.2.1). Catalysed by purine-nucleoside phosphorylase: THMC_1636, THMC_1779.
* AMP <=> Adenine. AMP + Diphosphate <=> Adenine + 5-Phospho-alpha-D-ribose 1-diphosphate (R00190, EC 2.4.2.7). Catalysed by adenine phosphoribosyltransferase: THMC_1411.
* ATP <=> AMP. ATP + H2O <=> AMP + Diphosphate (R00087, EC 3.6.1.9). Catalysed by nucleoside triphosphate diphosphatase: THMC_0935.
* dATP <=> dADP. dATP + Pyruvate <=> dADP + Phosphoenolpyruvate (R01138, EC 2.7.1.40). Catalysed by pyruvate kinase: THMC_0215.
* dADP <=> dAMP. ATP + dAMP <=> ADP + dADP (R01547, EC 2.7.4.3). Catalysed by adenylate kinase: THMC_1511.
* dAMP <=> Deoxyadenosine. dAMP + H2O <=> Deoxyadenosine + Orthophosphate (R02088, EC 3.1.3.5). Catalysed by 5'/3'-nucleotidase: THMC_1703; 5'-nucleotidase / UDP-sugar diphosphatase: THMC_1928.
* Deoxyadenosine <=> Adenine. Deoxyadenosine + Orthophosphate <=> Adenine + 2-Deoxy-D-ribose 1-phosphate (R02557, EC 2.4.2.1). Catalysed by purine-nucleoside phosphorylase: THMC_1636, THMC_1779.
* ATP <=> dATP. ATP + Formate <=> dATP + CO2 + H2O (R11634, EC 1.1.98.6). Catalysed by ribonucleoside-triphosphate reductase (formate): THMC_0392.
* L-Methionine <=> L-Methionine S-oxide. L-Methionine + Thioredoxin disulfide + H2O <=> L-Methionine S-oxide + Thioredoxin (R02025, EC 1.8.4.14). Catalysed by L-methionine (R)-S-oxide reductase: THMC_0531.
* Cob(I)yrinate a,c diamide <=> Adenosyl cobyrinate a,c diamide. Cob(I)yrinate a,c diamide + ATP <=> Adenosyl cobyrinate a,c diamide + Triphosphate (R05220, EC 2.5.1.17). Catalysed by cob(I)alamin adenosyltransferase: THMC_1496.
* 1-(5'-Phosphoribosyl)-5-amino-4-imidazolecarboxamide <=> 5-Amino-4-imidazolecarboxyamide. 1-(5'-Phosphoribosyl)-5-amino-4-imidazolecarboxamide + Diphosphate <=> 5-Amino-4-imidazolecarboxyamide + 5-Phospho-alpha-D-ribose 1-diphosphate (R04378, EC 2.4.2.7). Catalysed by adenine phosphoribosyltransferase: THMC_1411.
* Hypoxanthine <=> Deoxyinosine. Deoxyinosine + Orthophosphate <=> Hypoxanthine + 2-Deoxy-D-ribose 1-phosphate (R02748, EC 2.4.2.1). Catalysed by purine-nucleoside phosphorylase: THMC_1636, THMC_1779.
* IMP <=> Hypoxanthine. IMP + Diphosphate <=> Hypoxanthine + 5-Phospho-alpha-D-ribose 1-diphosphate (R01132, EC 2.4.2.8). Catalysed by hypoxanthine phosphoribosyltransferase: THMC_0213.
* Dimethylallyl diphosphate <=> tRNA containing 6-isopentenyladenosine. Dimethylallyl diphosphate + tRNA adenine <=> Diphosphate + tRNA containing 6-isopentenyladenosine (R01122, EC 2.5.1.75). Catalysed by tRNA dimethylallyltransferase: THMC_0538.
* 2-Oxobutanoate <=> Propanoyl-CoA. 2 Oxidized ferredoxin + 2-Oxobutanoate + CoA <=> 2 Reduced ferredoxin + Propanoyl-CoA + CO2 + 2 H+ (R01199, EC 1.2.7.1). Catalysed by pyruvate ferredoxin oxidoreductase alpha subunit: porA; pyruvate ferredoxin oxidoreductase beta subunit: THMC_0014; pyruvate ferredoxin oxidoreductase delta subunit: THMC_0012; pyruvate ferredoxin oxidoreductase gamma subunit: THMC_0011.
* alpha-D-Glucose <=> D-Fructose (R00878, EC 5.3.1.5). Catalysed by xylose isomerase: THMC_1708.
* D-Fructose <=> D-Fructose 6-phosphate. ATP + D-Fructose <=> ADP + D-Fructose 6-phosphate (R00760, EC 2.7.1.4). Catalysed by fructokinase: THMC_0303.
* D-Fructose 1-phosphate <=> Glycerone phosphate. D-Fructose 1-phosphate <=> Glycerone phosphate + D-Glyceraldehyde (R02568, EC 4.1.2.13). Catalysed by fructose-bisphosphate aldolase, class II: kbaY.
* D-Fructose 1-phosphate <=> D-Fructose 1,6-bisphosphate. ATP + D-Fructose 1-phosphate <=> ADP + D-Fructose 1,6-bisphosphate (R13203, EC 2.7.1.56). Catalysed by 1-phosphofructokinase: THMC_0849.
* alpha-D-Glucose <=> beta-D-Glucose (R01602, EC 5.1.3.3). Catalysed by aldose 1-epimerase: THMC_0289.
* beta-D-Glucose <=> beta-D-Glucose 6-phosphate. ATP + beta-D-Glucose <=> ADP + beta-D-Glucose 6-phosphate (R01600, EC 2.7.1.2). Catalysed by glucokinase: THMC_1501.
* CTP <=> CMP. CTP + H2O <=> CMP + Diphosphate (R00515, EC 3.6.1.9, 3.6.1.-). Catalysed by nucleoside triphosphate diphosphatase: THMC_0935; nucleoside triphosphate pyrophosphatase: THMC_1591.
* CMP <=> Cytidine. CMP + H2O <=> Cytidine + Orthophosphate (R00511, EC 3.1.3.5). Catalysed by 5'/3'-nucleotidase: THMC_1703; 5'-nucleotidase / UDP-sugar diphosphatase: THMC_1928.
* Cytidine <=> Uridine. Cytidine + H2O <=> Uridine + Ammonia (R01878, EC 3.5.4.5). Catalysed by cytidine deaminase: THMC_0867.
* Uracil <=> Pseudouridine 5'-phosphate. Uracil + D-Ribose 5-phosphate <=> Pseudouridine 5'-phosphate + H2O (R01055, EC 4.2.1.70). Catalysed by pseudouridylate synthase: THMC_1495.
* Cytidine <=> Cytosine. Cytidine + Orthophosphate <=> Cytosine + alpha-D-Ribose 1-phosphate (R02296, EC 2.4.2.2). Catalysed by pyrimidine-nucleoside phosphorylase: deoA.
* CMP <=> Cytidine. ATP + Cytidine <=> ADP + CMP (R00513, EC 2.7.1.48). Catalysed by uridine kinase: THMC_0769.
* CMP <=> Cytidine. UTP + Cytidine <=> UDP + CMP (R00516). Catalysed by uridine kinase: THMC_0769.
* CMP <=> Cytidine. GTP + Cytidine <=> GDP + CMP (R00517, EC 2.7.1.48). Catalysed by uridine kinase: THMC_0769.
* CMP <=> Cytidine. dATP + Cytidine <=> dADP + CMP (R01548). Catalysed by uridine kinase: THMC_0769.
* CMP <=> Cytidine. dGTP + Cytidine <=> dGDP + CMP (R02091). Catalysed by uridine kinase: THMC_0769.
* CMP <=> Cytidine. dCTP + Cytidine <=> dCDP + CMP (R02371). Catalysed by uridine kinase: THMC_0769.
* CMP <=> Cytidine. dUTP + Cytidine <=> dUDP + CMP (R02372). Catalysed by uridine kinase: THMC_0769.
* CDP <=> CMP. ATP + CMP <=> ADP + CDP (R00512, EC 2.7.4.25). Catalysed by CMP/dCMP kinase: THMC_1473.
* dUDP <=> dUMP. ATP + dUMP <=> ADP + dUDP (R02098, EC 2.7.4.9). Catalysed by dTMP kinase: THMC_1122.
* dUMP <=> dCMP. dCMP + H2O <=> dUMP + Ammonia (R01663, EC 3.5.4.12). Catalysed by dCMP deaminase: THMC_0410.
* dUTP <=> UTP. UTP + Formate <=> dUTP + CO2 + H2O (R11635, EC 1.1.98.6). Catalysed by ribonucleoside-triphosphate reductase (formate): THMC_0392.
* CTP <=> dCTP. CTP + Formate <=> dCTP + CO2 + H2O (R11636, EC 1.1.98.6). Catalysed by ribonucleoside-triphosphate reductase (formate): THMC_0392.
* Glutaconyl-1-CoA <=> Crotonoyl-CoA. Glutaconyl-1-CoA <=> Crotonoyl-CoA + CO2 (R03028, EC 1.3.8.6, 7.2.4.5). Catalysed by carboxybiotin decarboxylase: THMC_0902.
* L-Serine <=> 5,10-Methylenetetrahydromethanopterin. L-Serine + 5,6,7,8-Tetrahydromethanopterin <=> 5,10-Methylenetetrahydromethanopterin + Glycine + H2O (R09099, EC 2.1.2.1). Catalysed by glycine hydroxymethyltransferase: glyA.
* Chitobiose <=> N-Acetyl-D-glucosamine. Chitobiose + H2O <=> 2 N-Acetyl-D-glucosamine (R00022, EC 3.2.1.52). Catalysed by beta-N-acetylhexosaminidase: THMC_0828.
* Hydroxyproline <=> L-1-Pyrroline-3-hydroxy-5-carboxylate. Hydroxyproline + NAD+ <=> L-1-Pyrroline-3-hydroxy-5-carboxylate + NADH + H+ (R03291, EC 1.5.1.2). Catalysed by pyrroline-5-carboxylate reductase: THMC_0592.
* Hydroxyproline <=> L-1-Pyrroline-3-hydroxy-5-carboxylate. Hydroxyproline + NADP+ <=> L-1-Pyrroline-3-hydroxy-5-carboxylate + NADPH + H+ (R03293, EC 1.5.1.2). Catalysed by pyrroline-5-carboxylate reductase: THMC_0592.
* alpha-D-Ribose 1-phosphate <=> D-Ribose 5-phosphate (R01057, EC 5.4.2.7). Catalysed by phosphopentomutase: THMC_0163.
* UMP <=> UTP. UTP + H2O <=> UMP + Diphosphate (R00662, EC 3.6.1.9, 3.6.1.-). Catalysed by nucleoside triphosphate diphosphatase: THMC_0935; nucleoside triphosphate pyrophosphatase: THMC_1591.
* UMP <=> Uridine. UMP + H2O <=> Uridine + Orthophosphate (R00963, EC 3.1.3.5). Catalysed by 5'/3'-nucleotidase: THMC_1703; 5'-nucleotidase / UDP-sugar diphosphatase: THMC_1928.
* UMP <=> Uracil. UMP + Diphosphate <=> Uracil + 5-Phospho-alpha-D-ribose 1-diphosphate (R00966, EC 2.4.2.9). Catalysed by uracil phosphoribosyltransferase: THMC_0737.
* UMP <=> Uridine. UTP + Uridine <=> UDP + UMP (R00967). Catalysed by uridine kinase: THMC_0769.
* UMP <=> Uridine. GTP + Uridine <=> GDP + UMP (R00968, EC 2.7.1.48). Catalysed by uridine kinase: THMC_0769.
* UMP <=> Uridine. ITP + Uridine <=> IDP + UMP (R00970). Catalysed by uridine kinase: THMC_0769.
* UMP <=> Uridine. dGTP + Uridine <=> dGDP + UMP (R01880). Catalysed by uridine kinase: THMC_0769.
* UMP <=> Uridine. dTTP + Uridine <=> dTDP + UMP (R02097). Catalysed by uridine kinase: THMC_0769.
* UMP <=> Uridine. dCTP + Uridine <=> dCDP + UMP (R02327). Catalysed by uridine kinase: THMC_0769.
* UMP <=> Uridine. dUTP + Uridine <=> dUDP + UMP (R02332). Catalysed by uridine kinase: THMC_0769.
* Thiamin diphosphate <=> Thiamin monophosphate. Thiamin diphosphate + H2O <=> Thiamin monophosphate + Orthophosphate (R00615, EC 3.6.1.15, 3.6.1.-). Catalysed by nucleoside-triphosphatase: THMC_0032; ribosome biogenesis GTPase / thiamine phosphate phosphatase: THMC_1759.
* Thiamin diphosphate <=> Thiamin triphosphate. Thiamin diphosphate + ADP <=> Thiamin triphosphate + AMP (R11319, EC 2.7.4.3). Catalysed by adenylate kinase: THMC_1511.
* Inositol 1-phosphate <=> myo-Inositol. Inositol 1-phosphate + H2O <=> myo-Inositol + Orthophosphate (R01185, EC 3.1.3.25). Catalysed by myo-inositol-1(or 4)-monophosphatase: THMC_1444.
* myo-Inositol <=> 2,4,6/3,5-Pentahydroxycyclohexanone. myo-Inositol + NAD+ <=> 2,4,6/3,5-Pentahydroxycyclohexanone + NADH + H+ (R01183, EC 1.1.1.18). Catalysed by myo-inositol 2-dehydrogenase / D-chiro-inositol 1-dehydrogenase: THMC_0420.
* 2,4,6/3,5-Pentahydroxycyclohexanone <=> 3-Dehydro-scyllo-inosose. 2,4,6/3,5-Pentahydroxycyclohexanone + NAD+ <=> 3-Dehydro-scyllo-inosose + NADH + H+ (R11770, EC 1.1.1.-). Catalysed by scyllo-inosose 3-dehydrogenase: THMC_0418.
* 3-Dehydro-scyllo-inosose <=> 5-Dehydro-L-gluconate. 3-Dehydro-scyllo-inosose + H2O <=> 5-Dehydro-L-gluconate (R11771, EC 3.7.1.-). Catalysed by 3-dehydro-scyllo-inosose hydrolase: THMC_0419.
* 5-Dehydro-L-gluconate <=> D-Tagaturonate (R11772, EC 5.1.-.-). Catalysed by 5-keto-L-gluconate epimerase: THMC_0422.
* D-Tagaturonate <=> D-Fructuronate (R11624, EC 5.1.2.7). Catalysed by tagaturonate epimerase: THMC_0446.
* 2-Polyprenyl-6-methoxy-1,4-benzoquinone <=> 2-Polyprenyl-3-methyl-6-methoxy-1,4-benzoquinone. 2-Polyprenyl-6-methoxy-1,4-benzoquinone + S-Adenosyl-L-methionine <=> 2-Polyprenyl-3-methyl-6-methoxy-1,4-benzoquinone + S-Adenosyl-L-homocysteine (R08774). Catalysed by demethylmenaquinone methyltransferase / 2-methoxy-6-polyprenyl-1,4-benzoquinol methylase: THMC_0772.
* meso-2,6-Diaminoheptanedioate <=> UDP-N-acetylmuramoyl-L-alanyl-gamma-D-glutamyl-meso-2,6-diaminopimelate. ATP + UDP-N-acetylmuramoyl-L-alanyl-D-glutamate + meso-2,6-Diaminoheptanedioate <=> ADP + Orthophosphate + UDP-N-acetylmuramoyl-L-alanyl-gamma-D-glutamyl-meso-2,6-diaminopimelate (R02788, EC 6.3.2.13). Catalysed by UDP-N-acetylmuramoyl-L-alanyl-D-glutamate--2,6-diaminopimelate ligase: THMC_0244.
* UDP-N-acetylmuramoyl-L-alanyl-gamma-D-glutamyl-meso-2,6-diaminopimelate <=> UDP-N-acetylmuramoyl-L-alanyl-D-glutamyl-6-carboxy-L-lysyl-D-alanyl-D-alanine. ATP + UDP-N-acetylmuramoyl-L-alanyl-gamma-D-glutamyl-meso-2,6-diaminopimelate + D-Alanyl-D-alanine <=> ADP + Orthophosphate + UDP-N-acetylmuramoyl-L-alanyl-D-glutamyl-6-carboxy-L-lysyl-D-alanyl-D-alanine (R04617, EC 6.3.2.10). Catalysed by UDP-N-acetylmuramoyl-tripeptide--D-alanyl-D-alanine ligase: THMC_0243.
* UDP-N-acetylmuramoyl-L-alanyl-D-glutamyl-6-carboxy-L-lysyl-D-alanyl-D-alanine <=> Undecaprenyl-diphospho-N-acetylmuramoyl-L-alanyl-D-glutamyl-meso-2,6-diaminopimeloyl-D-alanyl-D-alanine. UDP-N-acetylmuramoyl-L-alanyl-D-glutamyl-6-carboxy-L-lysyl-D-alanyl-D-alanine + di-trans,poly-cis-Undecaprenyl phosphate <=> UMP + Undecaprenyl-diphospho-N-acetylmuramoyl-L-alanyl-D-glutamyl-meso-2,6-diaminopimeloyl-D-alanyl-D-alanine (R05630, EC 2.7.8.13). Catalysed by phospho-N-acetylmuramoyl-pentapeptide-transferase: mraY (THMC_0242).
* Undecaprenyl-diphospho-N-acetylmuramoyl-L-alanyl-D-glutamyl-meso-2,6-diaminopimeloyl-D-alanyl-D-alanine <=> Undecaprenyl-diphospho-N-acetylmuramoyl-(N-acetylglucosamine)-L-alanyl-D-glutamyl-meso-2,6-diaminopimeloyl-D-alanyl-D-alanine. Undecaprenyl-diphospho-N-acetylmuramoyl-L-alanyl-D-glutamyl-meso-2,6-diaminopimeloyl-D-alanyl-D-alanine + UDP-N-acetyl-alpha-D-glucosamine <=> Undecaprenyl-diphospho-N-acetylmuramoyl-(N-acetylglucosamine)-L-alanyl-D-glutamyl-meso-2,6-diaminopimeloyl-D-alanyl-D-alanine + UDP (R05032, EC 2.4.1.227). Catalysed by UDP-N-acetylglucosamine--N-acetylmuramyl-(pentapeptide) pyrophosphoryl-undecaprenol N-acetylglucosamine transferase: THMC_0239.
* UDP-glucose <=> D-Glucose 1-phosphate. UDP-glucose + H2O <=> UMP + D-Glucose 1-phosphate (R00287, EC 3.6.1.9). Catalysed by nucleoside triphosphate diphosphatase: THMC_0935.
* Sucrose <=> D-Glucose + D-Fructose. Sucrose + H2O <=> D-Fructose + D-Glucose (R00801, EC 3.2.1.26). Catalysed by beta-fructofuranosidase: THMC_1443.
* D-Glucose + ADP-glucose <=> alpha,alpha-Trehalose. ADP-glucose + D-Glucose <=> alpha,alpha-Trehalose + ADP (R08946, EC 2.4.1.245). Catalysed by trehalose synthase: THMC_0397.
* Cellobiose <=> D-Glucose. Cellobiose + H2O <=> 2 D-Glucose (R00306, EC 3.2.1.21). Catalysed by beta-glucosidase: THMC_0021, THMC_0072; beta-glucosidase: THMC_1897.
* Cellobiose <=> D-Glucose 1-phosphate. Cellobiose + Orthophosphate <=> D-Glucose 1-phosphate + D-Glucose (R00952, EC 2.4.1.20). Catalysed by cellobiose phosphorylase: THMC_1898.
* Cellulose <=> Cellodextrin. Cellulose + H2O <=> Cellulose + Cellodextrin (R11307, EC 3.2.1.4). Catalysed by endoglucanase: THMC_1070, THMC_1558, THMC_1793, THMC_1794.
* Cellodextrin <=> Cellobiose. Cellodextrin + (n-2) H2O <=> (n-2) D-Glucose + Cellobiose (R02887, EC 3.2.1.21). Catalysed by beta-glucosidase: THMC_0021, THMC_0072; beta-glucosidase: THMC_1897.
* Cellodextrin <=> Cellobiose (R11308, EC 3.2.1.4). Catalysed by endoglucanase: THMC_1070, THMC_1558, THMC_1793, THMC_1794.
* beta-D-Glucoside <=> D-Glucose. beta-D-Glucoside + H2O <=> D-Glucose + ROH (R03527, EC 3.2.1.21). Catalysed by beta-glucosidase: THMC_0021, THMC_0072; beta-glucosidase: THMC_1897.
* UDP-glucose <=> alpha,alpha-Trehalose. UDP-glucose + D-Glucose <=> alpha,alpha-Trehalose + UDP (R11306, EC 2.4.1.245). Catalysed by trehalose synthase: THMC_0397.
* L-Xylulose <=> L-Xylulose 1-phosphate. ATP + L-Xylulose <=> ADP + L-Xylulose 1-phosphate (R01902, EC 2.7.1.5). Catalysed by rhamnulokinase: THMC_1095.
* L-Xylulose 1-phosphate <=> Glycolaldehyde. L-Xylulose 1-phosphate <=> Glycerone phosphate + Glycolaldehyde (R01785, EC 4.1.2.19). Catalysed by rhamnulose-1-phosphate aldolase: THMC_1094.
* L-Arabinose <=> L-Ribulose (R01761, EC 5.3.1.4). Catalysed by L-arabinose isomerase: THMC_0283.
* (Indol-3-yl)acetamide <=> Indole-3-acetate. (Indol-3-yl)acetamide + H2O <=> Indole-3-acetate + Ammonia (R03096, EC 3.5.1.4). Catalysed by amidase: THMC_0115.
* Nicotinate D-ribonucleotide <=> Nicotinate. Nicotinate D-ribonucleotide + Diphosphate + ADP + Orthophosphate <=> Nicotinate + 5-Phospho-alpha-D-ribose 1-diphosphate + ATP + H2O + H+ (R01724, EC 6.3.4.21). Catalysed by nicotinate phosphoribosyltransferase: THMC_0483.
* Nicotinate <=> Nicotinamide. Nicotinamide + H2O <=> Nicotinate + Ammonia (R01268, EC 3.5.1.19). Catalysed by nicotinamidase/pyrazinamidase: THMC_0484.
